D-galactose degradation I (Leloir pathway) in Lactiplantibacillus plantarum WCFS1
Subsystem of Generated from BioCyc Pathway/Genome Database (SystemsBioinformatics/pub-data), a genome-scale metabolic model of Lactiplantibacillus plantarum WCFS1. It holds 3 reactions and 4 genes.

- beta-D-galactose => alpha-D-galactose in the CCO-CYTOSOL. D-galactose 1-epimerase (EC 5.1.3.3), encoded by (lp_1731) or (lp_3487) or (lp_0826). BIOCYC: ALDOSE1EPIM-RXN
- alpha-D-galactose + ATP => alpha-D-galactose 1-phosphate + H+ + ADP in the CCO-CYTOSOL. ATP:D-galactose 1-phosphotransferase (EC 2.7.1.6), encoded by lp_3482. BIOCYC: GALACTOKIN-RXN
- alpha-D-galactose 1-phosphate + UDP-alpha-D-glucose => alpha-D-glucopyranose 1-phosphate + UDP-alpha-D-galactose in the CCO-CYTOSOL. UDPglucose:alpha-D-galactose-1-phosphate uridylyltransferase (EC 2.7.7.12), no gene assigned. BIOCYC: GALACTURIDYLYLTRANS-RXN

Genes: lp_1731, lp_3487, lp_0826, lp_3482